inosine-5'-phosphate biosynthesis III in Pseudoflavonifractor capillosus ATCC 29799
Subsystem of Generated by homology with MetaCyc database (JunGeng/Microbiota-D3), a genome-scale metabolic model of Pseudoflavonifractor capillosus ATCC 29799. It holds 3 reactions and 3 genes.

1. inosine monophosphate cyclohydrolase;IMP cyclohydrolase (IMPCYCLOHYDROLASE-RXN), EC 3.5.4.10
   IMP + H2O <-> 5-formamido-1-(5-phospho-D-ribosyl)-imidazole-4-carboxamide  (system)
   Genes: WP_006574624.1

2. phosphoribosylaminoimidazole-succinocarboxamide synthase;phosphoribosylamidoimidazole-succinocarboxamide synthetase (SAICARSYN-RXN), EC 6.3.2.6
   ATP + L-aspartate + 5-amino-1-(5-phospho-D-ribosyl)imidazole-4-carboxylate -> ADP + 5'-phosphoribosyl-4-(N-succinocarboxamide)-5-aminoimidazole + H+ + phosphate  (system)
   Genes: WP_006574619.1

3. adenylosuccinate lyase;SAICAR lyase;5'-phosphoribosyl-4-(N-succinocarboxamide)-5-aminoimidazole lyase (AICARSYN-RXN), EC 4.3.2.2
   5'-phosphoribosyl-4-(N-succinocarboxamide)-5-aminoimidazole <-> 5-amino-1-(5-phospho-D-ribosyl)imidazole-4-carboxamide + fumarate  (system)
   Genes: WP_006572532.1

Genes: WP_006574624.1, WP_006572532.1, WP_006574619.1